ketolysis in Phenylobacterium zucineum
Subsystem of Phenylobacterium-zucineum (paromita98/RECONSTRUCTION-OF-GENOME-SCALE-METABOLIC-MODEL), a genome-scale metabolic model of Phenylobacterium zucineum. It holds 3 reactions and 10 genes.

- 2 Acetyl-CoA ⇌ CoA + Acetoacetyl-CoA in the cytosol. Acetyl-CoA:acetyl-CoA C-acetyltransferase (EC 2.3.1.9), encoded by NC_011144_1_1249111_1247864 or NC_011144_1_2245783_2244569 or NC_011144_1_2677146_2675965 or NC_011144_1_2871891_2870728 or NC_011144_1_3651534_3652730 or NC_011144_1_438655_439815 or NC_011144_1_840349_839177.
- Acetyl-CoA + Butyryl-CoA ⇌ CoA + 3-Oxohexanoyl-CoA in the cytosol. butanoyl-CoA:acetyl-CoA C-butanoyltransferase (EC 2.3.1.9, 2.3.1.16), encoded by NC_011144_1_3651537_3652730 or NC_011144_1_438649_439815.
- NAD + (R)-3-Hydroxybutanoate ⇌ H+ + NADH + Acetoacetate in the cytosol. (R)-3-Hydroxybutanoate:NAD+ oxidoreductase (EC 1.1.1.30), encoded by NC_011144_1_595361_596119.

Genes: NC_011144_1_1249111_1247864, NC_011144_1_2245783_2244569, NC_011144_1_2677146_2675965, NC_011144_1_2871891_2870728, NC_011144_1_3651534_3652730, NC_011144_1_438655_439815, NC_011144_1_840349_839177, NC_011144_1_3651537_3652730, NC_011144_1_438649_439815, NC_011144_1_595361_596119